# Metabolic pathways - Hymenobacter sp. BT18 (part 3 of 7)
KEGG pathway hrs01100
Organism: Hymenobacter sp. BT18 (Prokaryotes > Bacteria > Bacteroidota > Hymenobacter)
Derived from the reference map by orthology, which does not show that the pathway is active here.

## GDP-Man biosynthesis, Fru-6P => GDP-Man (module M01000, complete in this genome)
Step 2: D-Mannose 6-phosphate <=> D-Mannose 1-phosphate (R01818, EC 5.4.2.8). Catalysed by phosphomannomutase: glmM (HER32_12900).
Step 3: D-Mannose 1-phosphate <=> GDP-mannose. GTP + D-Mannose 1-phosphate <=> Diphosphate + GDP-mannose (R00885, EC 2.7.7.13). Catalysed by mannose-1-phosphate guanylyltransferase: HER32_06930.

## Cysteine biosynthesis, serine => cysteine (module M00021, complete in this genome)
Step 1: L-Serine <=> O-Acetyl-L-serine. L-Serine + Acetyl-CoA <=> O-Acetyl-L-serine + CoA (R00586, EC 2.3.1.30). Catalysed by serine O-acetyltransferase: HER32_15255.
Step 2: O-Acetyl-L-serine + Hydrogen sulfide <=> L-Cysteine. O-Acetyl-L-serine + Hydrogen sulfide <=> L-Cysteine + Acetate (R00897, EC 2.5.1.47). Catalysed by cysteine synthase: cysK (HER32_15260).

## Cysteine biosynthesis, homocysteine + serine => cysteine (module M00338, complete in this genome)
Step 1: L-Serine + L-Homocysteine <=> L-Cystathionine. L-Serine + L-Homocysteine <=> L-Cystathionine + H2O (R01290, EC 4.2.1.22). Catalysed by cystathionine beta-synthase: HER32_14565.
Step 2: L-Cystathionine <=> L-Cysteine. L-Cystathionine + H2O <=> L-Cysteine + Ammonia + 2-Oxobutanoate (R01001, EC 4.4.1.1). Catalysed by cystathionine gamma-lyase: HER32_02990, HER32_06520.

## Phosphate acetyltransferase-acetate kinase pathway, acetyl-CoA => acetate (module M00579, complete in this genome)
Step 1: Acetyl-CoA <=> Acetyl phosphate. Acetyl-CoA + Orthophosphate <=> CoA + Acetyl phosphate (R00230, EC 2.3.1.8). Catalysed by phosphate acetyltransferase: pta (HER32_14450).
Step 2: Acetyl phosphate <=> Acetate. ATP + Acetate <=> ADP + Acetyl phosphate (R00315, EC 2.7.2.1). Catalysed by acetate kinase: HER32_14435.

## Glycogen degradation, glycogen => glucose-6P (module M00855, complete in this genome)
Step 1: Starch <=> D-Glucose 1-phosphate. Starch + Orthophosphate <=> Amylose + D-Glucose 1-phosphate (R02111, EC 2.4.1.1). Catalysed by glycogen phosphorylase: glgP (HER32_10735); 4-alpha-glucanotransferase: HER32_09190; pullulanase: pulA (HER32_08995).
Step 2: D-Glucose 1-phosphate <=> D-Glucose 6-phosphate (R08639, EC 5.4.2.2). Catalysed by phosphoglucomutase: HER32_03760.

## UDP-GlcA/GalA biosynthesis, UDP-Glc => UDP-GlcA => UDP-GalA (module M00999, complete in this genome)
Step 1: UDP-glucose <=> UDP-glucuronate. UDP-glucose + H2O + 2 NAD+ <=> UDP-glucuronate + 2 NADH + 2 H+ (R00286, EC 1.1.1.22). Catalysed by UDPglucose 6-dehydrogenase: HER32_15530.
Step 2: UDP-glucuronate <=> UDP-D-galacturonate (R01385, EC 5.1.3.6). Catalysed by UDP-glucuronate 4-epimerase: HER32_00715.

## beta-Oxidation (module M00087, partly present)
Step 1: Palmitoyl-CoA <=> trans-Hexadec-2-enoyl-CoA. Reaction R01279. No gene is listed for this step.
Step 2: trans-Hexadec-2-enoyl-CoA <=> (S)-3-Hydroxyhexadecanoyl-CoA. (S)-3-Hydroxyhexadecanoyl-CoA <=> trans-Hexadec-2-enoyl-CoA + H2O (R04738, EC 4.2.1.17). Catalysed by enoyl-CoA hydratase: HER32_19265.
Step 3: (S)-3-Hydroxyhexadecanoyl-CoA <=> 3-Oxopalmitoyl-CoA. (S)-3-Hydroxyhexadecanoyl-CoA + NAD+ <=> 3-Oxopalmitoyl-CoA + NADH + H+ (R04737, EC 1.1.1.35). Catalysed by 3-hydroxyacyl-CoA dehydrogenase: HER32_12995.
Step 4: 3-Oxopalmitoyl-CoA <=> Tetradecanoyl-CoA + Acetyl-CoA. Tetradecanoyl-CoA + Acetyl-CoA <=> CoA + 3-Oxopalmitoyl-CoA (R03991, EC 2.3.1.16). Catalysed by acetyl-CoA acyltransferase: HER32_13005.
Step 5: Tetradecanoyl-CoA <=> trans-Tetradec-2-enoyl-CoA. Reaction R03990. No gene is listed for this step.
Step 6: trans-Tetradec-2-enoyl-CoA <=> (S)-3-Hydroxytetradecanoyl-CoA. (S)-3-Hydroxytetradecanoyl-CoA <=> trans-Tetradec-2-enoyl-CoA + H2O (R04740, EC 4.2.1.17). Catalysed by enoyl-CoA hydratase: HER32_19265.
Step 7: (S)-3-Hydroxytetradecanoyl-CoA <=> 3-Oxotetradecanoyl-CoA. (S)-3-Hydroxytetradecanoyl-CoA + NAD+ <=> 3-Oxotetradecanoyl-CoA + NADH (R04739, EC 1.1.1.35). Catalysed by 3-hydroxyacyl-CoA dehydrogenase: HER32_12995.
Step 8: 3-Oxotetradecanoyl-CoA <=> Lauroyl-CoA + Acetyl-CoA. Lauroyl-CoA + Acetyl-CoA <=> CoA + 3-Oxotetradecanoyl-CoA (R03858, EC 2.3.1.16). Catalysed by acetyl-CoA acyltransferase: HER32_13005.
Step 9: Lauroyl-CoA <=> 2-trans-Dodecenoyl-CoA. Reaction R03857. No gene is listed for this step.
Step 10: 2-trans-Dodecenoyl-CoA <=> (S)-3-Hydroxydodecanoyl-CoA. (S)-3-Hydroxydodecanoyl-CoA <=> 2-trans-Dodecenoyl-CoA + H2O (R04170, EC 4.2.1.17). Catalysed by enoyl-CoA hydratase: HER32_19265.
Step 11: (S)-3-Hydroxydodecanoyl-CoA <=> 3-Oxododecanoyl-CoA. (S)-3-Hydroxydodecanoyl-CoA + NAD+ <=> 3-Oxododecanoyl-CoA + NADH + H+ (R04741, EC 1.1.1.35). Catalysed by 3-hydroxyacyl-CoA dehydrogenase: HER32_12995.
Step 12: 3-Oxododecanoyl-CoA <=> Decanoyl-CoA + Acetyl-CoA. Decanoyl-CoA + Acetyl-CoA <=> CoA + 3-Oxododecanoyl-CoA (R04742, EC 2.3.1.16). Catalysed by acetyl-CoA acyltransferase: HER32_13005.
Step 13: Decanoyl-CoA <=> trans-Dec-2-enoyl-CoA. Reaction R04754. No gene is listed for this step.
Step 14: trans-Dec-2-enoyl-CoA <=> (S)-Hydroxydecanoyl-CoA. (S)-Hydroxydecanoyl-CoA <=> trans-Dec-2-enoyl-CoA + H2O (R04744, EC 4.2.1.17). Catalysed by enoyl-CoA hydratase: HER32_19265.
Step 15: (S)-Hydroxydecanoyl-CoA <=> 3-Oxodecanoyl-CoA. (S)-Hydroxydecanoyl-CoA + NAD+ <=> 3-Oxodecanoyl-CoA + NADH + H+ (R04743, EC 1.1.1.35). Catalysed by 3-hydroxyacyl-CoA dehydrogenase: HER32_12995.
Step 16: 3-Oxodecanoyl-CoA <=> Octanoyl-CoA + Acetyl-CoA. Octanoyl-CoA + Acetyl-CoA <=> CoA + 3-Oxodecanoyl-CoA (R03778, EC 2.3.1.16). Catalysed by acetyl-CoA acyltransferase: HER32_13005.
Step 17: Octanoyl-CoA <=> trans-Oct-2-enoyl-CoA. Reaction R03777. No gene is listed for this step.
Step 18: trans-Oct-2-enoyl-CoA <=> (S)-3-Hydroxyoctanoyl-CoA. (S)-3-Hydroxyoctanoyl-CoA <=> trans-Oct-2-enoyl-CoA + H2O (R04746, EC 4.2.1.17). Catalysed by enoyl-CoA hydratase: HER32_19265.
Step 19: (S)-3-Hydroxyoctanoyl-CoA <=> 3-Oxooctanoyl-CoA. (S)-3-Hydroxyoctanoyl-CoA + NAD+ <=> 3-Oxooctanoyl-CoA + NADH + H+ (R04745, EC 1.1.1.35). Catalysed by 3-hydroxyacyl-CoA dehydrogenase: HER32_12995.
Step 20: 3-Oxooctanoyl-CoA <=> Hexanoyl-CoA + Acetyl-CoA. Hexanoyl-CoA + Acetyl-CoA <=> CoA + 3-Oxooctanoyl-CoA (R04747, EC 2.3.1.16). Catalysed by acetyl-CoA acyltransferase: HER32_13005.
Step 21: Hexanoyl-CoA <=> trans-Hex-2-enoyl-CoA. Hexanoyl-CoA + FAD <=> trans-Hex-2-enoyl-CoA + FADH2 (R04751, EC 1.3.8.1). Catalysed by butyryl-CoA dehydrogenase: HER32_08195.
Step 22: trans-Hex-2-enoyl-CoA <=> (S)-Hydroxyhexanoyl-CoA. (S)-Hydroxyhexanoyl-CoA <=> trans-Hex-2-enoyl-CoA + H2O (R04749, EC 4.2.1.17). Catalysed by enoyl-CoA hydratase: HER32_19265.
Step 23: (S)-Hydroxyhexanoyl-CoA <=> 3-Oxohexanoyl-CoA. (S)-Hydroxyhexanoyl-CoA + NAD+ <=> 3-Oxohexanoyl-CoA + NADH + H+ (R04748, EC 1.1.1.35). Catalysed by 3-hydroxyacyl-CoA dehydrogenase: HER32_12995.
Step 24: 3-Oxohexanoyl-CoA <=> Butanoyl-CoA + Acetyl-CoA. Acetyl-CoA + Butanoyl-CoA <=> CoA + 3-Oxohexanoyl-CoA (R01177, EC 2.3.1.16, 2.3.1.9). Catalysed by acetyl-CoA C-acetyltransferase: HER32_18690; acetyl-CoA acyltransferase: HER32_13005.
Step 25: Butanoyl-CoA <=> Crotonoyl-CoA. Butanoyl-CoA + FAD <=> FADH2 + Crotonoyl-CoA (R01175, EC 1.3.8.1). Catalysed by butyryl-CoA dehydrogenase: HER32_08195.
Step 26: Crotonoyl-CoA <=> (S)-3-Hydroxybutanoyl-CoA. (S)-3-Hydroxybutanoyl-CoA <=> Crotonoyl-CoA + H2O (R03026, EC 4.2.1.150, 4.2.1.17). Catalysed by enoyl-CoA hydratase: HER32_19265; short-chain-enoyl-CoA hydratase: HER32_08410.
Step 27: (S)-3-Hydroxybutanoyl-CoA <=> Acetoacetyl-CoA. (S)-3-Hydroxybutanoyl-CoA + NAD+ <=> Acetoacetyl-CoA + NADH + H+ (R01975, EC 1.1.1.35). Catalysed by 3-hydroxyacyl-CoA dehydrogenase: HER32_12995.
Step 28: Acetoacetyl-CoA <=> Acetyl-CoA. 2 Acetyl-CoA <=> CoA + Acetoacetyl-CoA (R00238, EC 2.3.1.16, 2.3.1.9). Catalysed by acetyl-CoA C-acetyltransferase: HER32_18690; acetyl-CoA acyltransferase: HER32_13005.

## KDO2-lipid A biosynthesis, Raetz pathway, LpxL-LpxM type (module M00060, partly present)
Step 1: UDP-N-acetyl-alpha-D-glucosamine <=> UDP-3-O-(3-hydroxytetradecanoyl)-N-acetylglucosamine. (3R)-3-Hydroxytetradecanoyl-[acyl-carrier protein] + UDP-N-acetyl-alpha-D-glucosamine <=> Acyl-carrier protein + UDP-3-O-(3-hydroxytetradecanoyl)-N-acetylglucosamine (R04567, EC 2.3.1.129). Catalysed by UDP-N-acetylglucosamine acyltransferase: lpxA (HER32_19485).
Step 2: UDP-3-O-(3-hydroxytetradecanoyl)-N-acetylglucosamine <=> UDP-3-O-(3-hydroxytetradecanoyl)-D-glucosamine. UDP-3-O-(3-hydroxytetradecanoyl)-N-acetylglucosamine + H2O <=> UDP-3-O-(3-hydroxytetradecanoyl)-D-glucosamine + Acetate (R04587, EC 3.5.1.108). Catalysed by UDP-3-O-[3-hydroxymyristoyl] N-acetylglucosamine deacetylase / 3-hydroxyacyl-[acyl-carrier-protein] dehydratase: HER32_19490.
Step 3: UDP-3-O-(3-hydroxytetradecanoyl)-D-glucosamine <=> UDP-2,3-bis(3-hydroxytetradecanoyl)glucosamine. UDP-3-O-(3-hydroxytetradecanoyl)-D-glucosamine + (3R)-3-Hydroxytetradecanoyl-[acyl-carrier protein] <=> UDP-2,3-bis(3-hydroxytetradecanoyl)glucosamine + Acyl-carrier protein (R04550, EC 2.3.1.191). Catalysed by UDP-3-O-[3-hydroxymyristoyl] glucosamine N-acyltransferase: lpxD (HER32_19495).
Step 4: UDP-2,3-bis(3-hydroxytetradecanoyl)glucosamine <=> Lipid X. UDP-2,3-bis(3-hydroxytetradecanoyl)glucosamine + H2O <=> UMP + Lipid X (R04549, EC 3.6.1.54). Catalysed by UDP-2,3-diacylglucosamine hydrolase: HER32_06975.
Step 5: UDP-2,3-bis(3-hydroxytetradecanoyl)glucosamine + Lipid X <=> Lipid A disaccharide. UDP-2,3-bis(3-hydroxytetradecanoyl)glucosamine + Lipid X <=> UDP + Lipid A disaccharide (R04606, EC 2.4.1.182). Catalysed by lipid-A-disaccharide synthase: lpxB (HER32_03155).
Step 6: Lipid A disaccharide <=> 2,3,2'3'-Tetrakis(3-hydroxytetradecanoyl)-D-glucosaminyl-1,6-beta-D-glucosamine 1,4'-bisphosphate. ATP + Lipid A disaccharide <=> ADP + 2,3,2'3'-Tetrakis(3-hydroxytetradecanoyl)-D-glucosaminyl-1,6-beta-D-glucosamine 1,4'-bisphosphate (R04657, EC 2.7.1.130). Catalysed by tetraacyldisaccharide 4'-kinase: lpxK (HER32_01490).
Step 7: 2,3,2'3'-Tetrakis(3-hydroxytetradecanoyl)-D-glucosaminyl-1,6-beta-D-glucosamine 1,4'-bisphosphate <=> 3-Deoxy-D-manno-octulosonyl-lipid IV(A). 2,3,2'3'-Tetrakis(3-hydroxytetradecanoyl)-D-glucosaminyl-1,6-beta-D-glucosamine 1,4'-bisphosphate + CMP-3-deoxy-D-manno-octulosonate <=> 3-Deoxy-D-manno-octulosonyl-lipid IV(A) + CMP (R04658, EC 2.4.99.12). Catalysed by 3-deoxy-D-manno-octulosonic-acid transferase: HER32_19245.
Step 8: 3-Deoxy-D-manno-octulosonyl-lipid IV(A) <=> KDO2-lipid IVA. 3-Deoxy-D-manno-octulosonyl-lipid IV(A) + CMP-3-deoxy-D-manno-octulosonate <=> KDO2-lipid IVA + CMP (R05074, EC 2.4.99.13). Catalysed by 3-deoxy-D-manno-octulosonic-acid transferase: HER32_19245.
Step 9: KDO2-lipid IVA <=> Lauroyl-KDO2-lipid IV(A). Dodecanoyl-[acyl-carrier protein] + KDO2-lipid IVA <=> Lauroyl-KDO2-lipid IV(A) + Acyl-carrier protein (R05146, EC 2.3.1.241). Catalysed by Kdo2-lipid IVA lauroyltransferase/acyltransferase: HER32_15825.
Step 10: Lauroyl-KDO2-lipid IV(A) <=> KDO2-lipid A. Reaction R05075. No gene is listed for this step.

## Glycolysis (Embden-Meyerhof pathway), glucose => pyruvate (module M00001, partly present)
Step 1: alpha-D-Glucose <=> alpha-D-Glucose 6-phosphate. Reaction R01786 or R02189 or R09085. No gene is listed for this step.
Step 2: alpha-D-Glucose 6-phosphate <=> D-Fructose 6-phosphate (R13199, EC 5.3.1.9). Catalysed by transaldolase / glucose-6-phosphate isomerase: HER32_03915.
Step 3: D-Fructose 6-phosphate <=> D-Fructose 1,6-bisphosphate. ATP + D-Fructose 6-phosphate <=> ADP + D-Fructose 1,6-bisphosphate (R00756, EC 2.7.1.11). Catalysed by 6-phosphofructokinase 1: pfkA (HER32_02760); 6-phosphofructokinase 2: HER32_14050.
Step 4: D-Fructose 1,6-bisphosphate <=> Glycerone phosphate + D-Glyceraldehyde 3-phosphate. Reaction R01068 (fbaA, HER32_06505), as in step 7 of module M00003.
Step 5: Glycerone phosphate <=> D-Glyceraldehyde 3-phosphate. Reaction R01015 (HER32_13170), as in step 6 of module M00003.
Step 6: D-Glyceraldehyde 3-phosphate <=> 3-Phospho-D-glyceroyl phosphate. Reaction R01061 (gap), as in step 5 of module M00003.
Step 7: 3-Phospho-D-glyceroyl phosphate <=> 3-Phospho-D-glycerate. Reaction R01512 (pgk), as in step 4 of module M00003.
Step 8: 3-Phospho-D-glycerate <=> 2-Phospho-D-glycerate. Reaction R01518 (HER32_10955), as in step 3 of module M00003.
Step 9: 2-Phospho-D-glycerate <=> Phosphoenolpyruvate. Reaction R00658 (eno), as in step 2 of module M00003.
Step 10: Phosphoenolpyruvate <=> Pyruvate. ATP + Pyruvate <=> ADP + Phosphoenolpyruvate (R00200, EC 2.7.1.40). Catalysed by pyruvate kinase: pyk (HER32_15095).

## Lysine biosynthesis, succinyl-DAP pathway, aspartate => lysine (module M00016, partly present)
Step 1: L-Aspartate <=> 4-Phospho-L-aspartate. Reaction R00480 (HER32_04140, HER32_19270, thrA), as in step 1 of module M00527.
Step 2: 4-Phospho-L-aspartate <=> L-Aspartate 4-semialdehyde. Reaction R02291 (HER32_08280), as in step 2 of module M00527.
Step 3: L-Aspartate 4-semialdehyde <=> (2S,4S)-4-Hydroxy-2,3,4,5-tetrahydrodipicolinate. Reaction R10147 (HER32_19870), as in step 3 of module M00527.
Step 4: (2S,4S)-4-Hydroxy-2,3,4,5-tetrahydrodipicolinate <=> 2,3,4,5-Tetrahydrodipicolinate. Reaction R04198 (dapB), as in step 4 of module M00527. Alternatively: Reaction R04199 (dapB), as in step 4 of module M00527.
Step 5: 2,3,4,5-Tetrahydrodipicolinate <=> N-Succinyl-2-L-amino-6-oxoheptanedioate. Succinyl-CoA + 2,3,4,5-Tetrahydrodipicolinate + H2O <=> CoA + N-Succinyl-2-L-amino-6-oxoheptanedioate (R04365, EC 2.3.1.117). Catalysed by 2,3,4,5-tetrahydropyridine-2,6-dicarboxylate N-succinyltransferase: HER32_00005.
Step 6: N-Succinyl-2-L-amino-6-oxoheptanedioate <=> N-Succinyl-LL-2,6-diaminoheptanedioate. N-Succinyl-LL-2,6-diaminoheptanedioate + 2-Oxoglutarate <=> N-Succinyl-2-L-amino-6-oxoheptanedioate + L-Glutamate (R04475, EC 2.6.1.17). Catalysed by acetylornithine/N-succinyldiaminopimelate aminotransferase: HER32_16425.
Step 7: N-Succinyl-LL-2,6-diaminoheptanedioate <=> LL-2,6-Diaminoheptanedioate. Reaction R02734. No gene is listed for this step.
Step 8: LL-2,6-Diaminoheptanedioate <=> meso-2,6-Diaminoheptanedioate. Reaction R02735 (HER32_07585), as in step 6 of module M00527.
Step 9: meso-2,6-Diaminoheptanedioate <=> L-Lysine. Reaction R00451 (lysA), as in step 7 of module M00527.

## Riboflavin biosynthesis, plants and bacteria, GTP => riboflavin/FMN/FAD (module M00125, partly present)
Step 1: GTP <=> 2,5-Diamino-6-(5-phospho-D-ribosylamino)pyrimidin-4(3H)-one. GTP + 4 H2O <=> Formate + 2,5-Diamino-6-(5-phospho-D-ribosylamino)pyrimidin-4(3H)-one + 2 Orthophosphate (R00425, EC 3.5.4.25). Catalysed by 3,4-dihydroxy 2-butanone 4-phosphate synthase / GTP cyclohydrolase II: HER32_19745.
Step 2: 2,5-Diamino-6-(5-phospho-D-ribosylamino)pyrimidin-4(3H)-one <=> 5-Amino-6-(5'-phosphoribosylamino)uracil. 2,5-Diamino-6-(5-phospho-D-ribosylamino)pyrimidin-4(3H)-one + H2O <=> 5-Amino-6-(5'-phosphoribosylamino)uracil + Ammonia (R03459, EC 3.5.4.26). Catalysed by diaminohydroxyphosphoribosylaminopyrimidine deaminase / 5-amino-6-(5-phosphoribosylamino)uracil reductase: ribD (HER32_09700).
Step 3: 5-Amino-6-(5'-phosphoribosylamino)uracil <=> 5-Amino-6-(5'-phospho-D-ribitylamino)uracil. 5-Amino-6-(5'-phospho-D-ribitylamino)uracil + NADP+ <=> 5-Amino-6-(5'-phosphoribosylamino)uracil + NADPH + H+ (R03458, EC 1.1.1.193). Catalysed by diaminohydroxyphosphoribosylaminopyrimidine deaminase / 5-amino-6-(5-phosphoribosylamino)uracil reductase: ribD.
Step 4: 5-Amino-6-(5'-phospho-D-ribitylamino)uracil <=> 5-Amino-6-(1-D-ribitylamino)uracil. Reaction R07280. No gene is listed for this step.
Step 5: New starting compound: D-Ribulose 5-phosphate <=> L-3,4-Dihydroxybutan-2-one 4-phosphate. D-Ribulose 5-phosphate <=> L-3,4-Dihydroxybutan-2-one 4-phosphate + Formate (R07281, EC 4.1.99.12). Catalysed by 3,4-dihydroxy 2-butanone 4-phosphate synthase / GTP cyclohydrolase II: HER32_19745.
Step 6: 5-Amino-6-(1-D-ribitylamino)uracil + L-3,4-Dihydroxybutan-2-one 4-phosphate <=> 6,7-Dimethyl-8-(D-ribityl)lumazine. 5-Amino-6-(1-D-ribitylamino)uracil + L-3,4-Dihydroxybutan-2-one 4-phosphate <=> 6,7-Dimethyl-8-(D-ribityl)lumazine + 2 H2O + Orthophosphate (R04457, EC 2.5.1.78). Catalysed by 6,7-dimethyl-8-ribityllumazine synthase: HER32_10215.
Step 7: 6,7-Dimethyl-8-(D-ribityl)lumazine <=> Riboflavin. 2 6,7-Dimethyl-8-(D-ribityl)lumazine <=> Riboflavin + 5-Amino-6-(1-D-ribitylamino)uracil (R00066, EC 2.5.1.9). Catalysed by riboflavin synthase: HER32_00930.
Step 8: Riboflavin <=> FMN. ATP + Riboflavin <=> ADP + FMN (R00549, EC 2.7.1.26). Catalysed by riboflavin kinase / FMN adenylyltransferase: HER32_05450.
Step 9: FMN <=> FAD. ATP + FMN <=> Diphosphate + FAD (R00161, EC 2.7.7.2). Catalysed by riboflavin kinase / FMN adenylyltransferase: HER32_05450.

## Pentose phosphate pathway (Pentose phosphate cycle) (module M00004, partly present)
Step 1: beta-D-Glucose 6-phosphate <=> D-Glucono-1,5-lactone 6-phosphate. Reaction R02736 or R10907. No gene is listed for this step.
Step 2: D-Glucono-1,5-lactone 6-phosphate <=> 6-Phospho-D-gluconate. D-Glucono-1,5-lactone 6-phosphate + H2O <=> 6-Phospho-D-gluconate (R02035, EC 3.1.1.31). Catalysed by 6-phosphogluconolactonase: HER32_01330.
Step 3: 6-Phospho-D-gluconate <=> D-Ribulose 5-phosphate. Reaction R01528 or R10221. No gene is listed for this step.
Step 4: D-Ribulose 5-phosphate <=> D-Xylulose 5-phosphate. Reaction R01529 (rpe), as in step 4 of module M00007.
Step 5: From the product of step 3: D-Ribulose 5-phosphate <=> D-Ribose 5-phosphate. Reaction R01056 (rpiB), as in step 5 of module M00007.
Step 6: D-Ribose 5-phosphate + D-Xylulose 5-phosphate <=> Sedoheptulose 7-phosphate + D-Glyceraldehyde 3-phosphate. Reaction R01641 (HER32_02695, HER32_02710, tkt), as in step 3 of module M00007.
Step 7: Sedoheptulose 7-phosphate + D-Glyceraldehyde 3-phosphate <=> D-Erythrose 4-phosphate + D-Fructose 6-phosphate. Reaction R08575 (tal, fsa, HER32_03915), as in step 2 of module M00007.
Step 8: D-Erythrose 4-phosphate + D-Xylulose 5-phosphate <=> D-Fructose 6-phosphate + D-Glyceraldehyde 3-phosphate. Reaction R01067 (HER32_02695, HER32_02710, tkt), as in step 1 of module M00007.
Step 9: D-Fructose 6-phosphate <=> alpha-D-Glucose 6-phosphate. Reaction R13199 (HER32_03915), as in step 2 of module M00001.
Step 10: alpha-D-Glucose 6-phosphate <=> beta-D-Glucose 6-phosphate (R02739, EC 5.3.1.9). Catalysed by transaldolase / glucose-6-phosphate isomerase: HER32_03915.

## Menaquinone biosynthesis, chorismate (+ polyprenyl-PP) => menaquinol (module M00116, partly present)
Step 1: Chorismate <=> Isochorismate (R01717, EC 5.4.4.2). Catalysed by isochorismate synthase: HER32_04585.
Step 2: Isochorismate <=> 2-Succinyl-5-enolpyruvyl-6-hydroxy-3-cyclohexene-1-carboxylate. Isochorismate + 2-Oxoglutarate <=> 2-Succinyl-5-enolpyruvyl-6-hydroxy-3-cyclohexene-1-carboxylate + CO2 (R08165, EC 2.2.1.9). Catalysed by 2-succinyl-5-enolpyruvyl-6-hydroxy-3-cyclohexene-1-carboxylate synthase: menD (HER32_04590).
Step 3: 2-Succinyl-5-enolpyruvyl-6-hydroxy-3-cyclohexene-1-carboxylate <=> (1R,6R)-6-Hydroxy-2-succinylcyclohexa-2,4-diene-1-carboxylate. Reaction R08166. No gene is listed for this step.
Step 4: (1R,6R)-6-Hydroxy-2-succinylcyclohexa-2,4-diene-1-carboxylate <=> 2-Succinylbenzoate. 2-Succinylbenzoate + H2O <=> (1R,6R)-6-Hydroxy-2-succinylcyclohexa-2,4-diene-1-carboxylate (R04031, EC 4.2.1.113). Catalysed by o-succinylbenzoate synthase: HER32_03805.
Step 5: 2-Succinylbenzoate <=> 2-Succinylbenzoyl-CoA. ATP + 2-Succinylbenzoate + CoA <=> AMP + Diphosphate + 2-Succinylbenzoyl-CoA (R04030, EC 6.2.1.26). Catalysed by o-succinylbenzoate---CoA ligase: HER32_04610.
Step 6: 2-Succinylbenzoyl-CoA <=> 1,4-Dihydroxy-2-naphthoyl-CoA. 2-Succinylbenzoyl-CoA <=> 1,4-Dihydroxy-2-naphthoyl-CoA + H2O (R07263, EC 4.1.3.36). Catalysed by naphthoate synthase: menB (HER32_04595).
Step 7: 1,4-Dihydroxy-2-naphthoyl-CoA <=> 1,4-Dihydroxy-2-naphthoate. 1,4-Dihydroxy-2-naphthoyl-CoA + H2O <=> 1,4-Dihydroxy-2-naphthoate + CoA (R07262, EC 3.1.2.28). Catalysed by 1,4-dihydroxy-2-naphthoyl-CoA hydrolase: HER32_04580.
Step 8: 1,4-Dihydroxy-2-naphthoate + all-trans-Polyprenyl diphosphate <=> Demethylmenaquinol. all-trans-Polyprenyl diphosphate + 1,4-Dihydroxy-2-naphthoate <=> Demethylmenaquinol + Diphosphate + CO2 (R10757, EC 2.5.1.74). Catalysed by 1,4-dihydroxy-2-naphthoate polyprenyltransferase: HER32_05015.
Step 9: Demethylmenaquinol <=> Menaquinol. Demethylmenaquinol + S-Adenosyl-L-methionine <=> Menaquinol + S-Adenosyl-L-homocysteine (R09736, EC 2.1.1.163). Catalysed by demethylmenaquinone methyltransferase / 2-methoxy-6-polyprenyl-1,4-benzoquinol methylase: ubiE (HER32_19300).

## C5 isoprenoid biosynthesis, non-mevalonate pathway (module M00096, partly present)
Step 1: D-Glyceraldehyde 3-phosphate + Pyruvate <=> 1-Deoxy-D-xylulose 5-phosphate. Pyruvate + D-Glyceraldehyde 3-phosphate <=> 1-Deoxy-D-xylulose 5-phosphate + CO2 (R05636, EC 2.2.1.7). Catalysed by 1-deoxy-D-xylulose-5-phosphate synthase: HER32_08310.
Step 2: 1-Deoxy-D-xylulose 5-phosphate <=> 2-C-Methyl-D-erythritol 4-phosphate. 2-C-Methyl-D-erythritol 4-phosphate + NADP+ <=> 1-Deoxy-D-xylulose 5-phosphate + NADPH + H+ (R05688, EC 1.1.1.267). Catalysed by 1-deoxy-D-xylulose-5-phosphate reductoisomerase: HER32_05915.
Step 3: 2-C-Methyl-D-erythritol 4-phosphate <=> 4-(Cytidine 5'-diphospho)-2-C-methyl-D-erythritol. 2-C-Methyl-D-erythritol 4-phosphate + CTP <=> 4-(Cytidine 5'-diphospho)-2-C-methyl-D-erythritol + Diphosphate (R05633, EC 2.7.7.60). Catalysed by 2-C-methyl-D-erythritol 4-phosphate cytidylyltransferase: HER32_10805.
Step 4: 4-(Cytidine 5'-diphospho)-2-C-methyl-D-erythritol <=> 2-Phospho-4-(cytidine 5'-diphospho)-2-C-methyl-D-erythritol. 4-(Cytidine 5'-diphospho)-2-C-methyl-D-erythritol + ATP <=> 2-Phospho-4-(cytidine 5'-diphospho)-2-C-methyl-D-erythritol + ADP (R05634, EC 2.7.1.148). Catalysed by 4-diphosphocytidyl-2-C-methyl-D-erythritol kinase: HER32_15050.
Step 5: 2-Phospho-4-(cytidine 5'-diphospho)-2-C-methyl-D-erythritol <=> 2-C-Methyl-D-erythritol 2,4-cyclodiphosphate. 2-Phospho-4-(cytidine 5'-diphospho)-2-C-methyl-D-erythritol <=> 2-C-Methyl-D-erythritol 2,4-cyclodiphosphate + CMP (R05637, EC 4.6.1.12). Catalysed by 2-C-methyl-D-erythritol 2,4-cyclodiphosphate synthase: HER32_12610.
Step 6: 2-C-Methyl-D-erythritol 2,4-cyclodiphosphate <=> 1-Hydroxy-2-methyl-2-butenyl 4-diphosphate. 2-C-Methyl-D-erythritol 2,4-cyclodiphosphate + 2 Reduced ferredoxin <=> 1-Hydroxy-2-methyl-2-butenyl 4-diphosphate + H2O + 2 Oxidized ferredoxin (R08689, EC 1.17.7.1). Catalysed by (E)-4-hydroxy-3-methylbut-2-enyl-diphosphate synthase: ispG (HER32_01325). Alternatively: 1-Hydroxy-2-methyl-2-butenyl 4-diphosphate + H2O + Oxidized flavodoxin <=> 2-C-Methyl-D-erythritol 2,4-cyclodiphosphate + Reduced flavodoxin (R10859, EC 1.17.7.3). Catalysed by (E)-4-hydroxy-3-methylbut-2-enyl-diphosphate synthase: ispG.
Step 7: 1-Hydroxy-2-methyl-2-butenyl 4-diphosphate <=> Isopentenyl diphosphate. 1-Hydroxy-2-methyl-2-butenyl 4-diphosphate + 2 Reduced ferredoxin + 2 H+ <=> Isopentenyl diphosphate + 2 Oxidized ferredoxin + H2O (R05884, EC 1.17.7.4). Catalysed by 4-hydroxy-3-methylbut-2-en-1-yl diphosphate reductase: HER32_14600, HER32_16965.
Step 8: Isopentenyl diphosphate <=> Dimethylallyl diphosphate. Reaction R01123. No gene is listed for this step.

## Phenylacetate degradation, phenylaxetate => acetyl-CoA/succinyl-CoA (module M00878, partly present)
Step 1: Phenylacetic acid <=> Phenylacetyl-CoA. Reaction R02539. No gene is listed for this step.
Step 2: Phenylacetyl-CoA <=> 2-(1,2-Epoxy-1,2-dihydrophenyl)acetyl-CoA. Phenylacetyl-CoA + Oxygen + NADPH + H+ <=> 2-(1,2-Epoxy-1,2-dihydrophenyl)acetyl-CoA + H2O + NADP+ (R09838, EC 1.14.13.149). Catalysed by ring-1,2-phenylacetyl-CoA epoxidase subunit PaaA: paaA (HER32_03595); ring-1,2-phenylacetyl-CoA epoxidase subunit PaaB: HER32_03600; ring-1,2-phenylacetyl-CoA epoxidase subunit PaaC: paaC (HER32_03605); ring-1,2-phenylacetyl-CoA epoxidase subunit PaaD: paaJ (HER32_03610); ring-1,2-phenylacetyl-CoA epoxidase subunit PaaE: HER32_03630, HER32_12170.
Step 3: 2-(1,2-Epoxy-1,2-dihydrophenyl)acetyl-CoA <=> 2-Oxepin-2(3H)-ylideneacetyl-CoA (R09837, EC 5.3.3.18). Catalysed by 2-(1,2-epoxy-1,2-dihydrophenyl)acetyl-CoA isomerase: HER32_10800.
Step 4: 2-Oxepin-2(3H)-ylideneacetyl-CoA <=> 3-Oxo-5,6-dehydrosuberyl-CoA semialdehyde. 2-Oxepin-2(3H)-ylideneacetyl-CoA + H2O <=> 3-Oxo-5,6-dehydrosuberyl-CoA semialdehyde (R09836, EC 3.3.2.12). Catalysed by oxepin-CoA hydrolase / 3-oxo-5,6-dehydrosuberyl-CoA semialdehyde dehydrogenase: paaZ (HER32_17755).
Step 5: 3-Oxo-5,6-dehydrosuberyl-CoA semialdehyde <=> 3-Oxo-5,6-dehydrosuberyl-CoA. 3-Oxo-5,6-dehydrosuberyl-CoA semialdehyde + NADP+ + H2O <=> 3-Oxo-5,6-dehydrosuberyl-CoA + NADPH + H+ (R09820, EC 1.2.1.91). Catalysed by oxepin-CoA hydrolase / 3-oxo-5,6-dehydrosuberyl-CoA semialdehyde dehydrogenase: paaZ.
Step 6: 3-Oxo-5,6-dehydrosuberyl-CoA <=> 5-Carboxy-2-pentenoyl-CoA. 3-Oxo-5,6-dehydrosuberyl-CoA + CoA <=> 5-Carboxy-2-pentenoyl-CoA + Acetyl-CoA (R09839, EC 2.3.1.223). Catalysed by 2-(1,2-epoxy-1,2-dihydrophenyl)acetyl-CoA isomerase: HER32_10800.
Step 7: 5-Carboxy-2-pentenoyl-CoA <=> (3S)-3-Hydroxyadipyl-CoA. 5-Carboxy-2-pentenoyl-CoA + H2O <=> (3S)-3-Hydroxyadipyl-CoA (R06942, EC 4.2.1.17). Catalysed by enoyl-CoA hydratase: HER32_19265.
Step 8: (3S)-3-Hydroxyadipyl-CoA <=> 3-Oxoadipyl-CoA. (3S)-3-Hydroxyadipyl-CoA + NAD+ <=> 3-Oxoadipyl-CoA + NADH + H+ (R06941, EC 1.1.1.157). Catalysed by 3-hydroxybutyryl-CoA dehydrogenase: HER32_00015, HER32_10110, HER32_11145.
Step 9: 3-Oxoadipyl-CoA <=> Succinyl-CoA. Succinyl-CoA + Acetyl-CoA <=> CoA + 3-Oxoadipyl-CoA (R00829, EC 2.3.1.16). Catalysed by acetyl-CoA acyltransferase: HER32_13005.

## Heme biosynthesis, bacteria, glutamyl-tRNA => coproporphyrin III => heme (module M00926, partly present)
Step 1: L-Glutamyl-tRNA(Glu) <=> (S)-4-Amino-5-oxopentanoate. Reaction R04109 (HER32_09800), as in step 2 of module M00121.
Step 2: (S)-4-Amino-5-oxopentanoate <=> 5-Aminolevulinate. Reaction R02272 (hemL), as in step 3 of module M00121.
Step 3: 5-Aminolevulinate <=> Porphobilinogen. Reaction R00036 (hemB), as in step 4 of module M00121.
Step 4: Porphobilinogen <=> Hydroxymethylbilane. Reaction R00084 (hemC), as in step 5 of module M00121.
Step 5: Hydroxymethylbilane <=> Uroporphyrinogen III. Reaction R03165 (HER32_12440), as in step 6 of module M00121.
Step 6: Uroporphyrinogen III <=> Coproporphyrinogen III. Reaction R03197 (hemE), as in step 7 of module M00121.
Step 7: Coproporphyrinogen III <=> Coproporphyrin III. Coproporphyrinogen III + 3 Oxygen <=> Coproporphyrin III + 3 Hydrogen peroxide (R04178, EC 1.3.3.15). Catalysed by protoporphyrinogen/coproporphyrinogen III oxidase: hemG.
Step 8: Coproporphyrin III <=> Fe-coproporphyrin III. Fe-coproporphyrin III + 2 H+ <=> Coproporphyrin III + Fe2+ (R11329, EC 4.99.1.9). Catalysed by protoporphyrin/coproporphyrin ferrochelatase: hemH.
Step 9: Fe-coproporphyrin III <=> Heme. Reaction R11522. No gene is listed for this step.

## De novo pyrimidine biosynthesis, glutamine (+ PRPP) => UMP (module M00051, partly present)
Step 1: L-Glutamine <=> Carbamoyl phosphate. 2 ATP + L-Glutamine + HCO3- + H2O <=> 2 ADP + Orthophosphate + L-Glutamate + Carbamoyl phosphate (R00575, EC 6.3.5.5). Catalysed by carbamoyl-phosphate synthase large subunit: carB (HER32_00470), carB (HER32_16435); carbamoyl-phosphate synthase small subunit: carA (HER32_00475), carA (HER32_16430).
Step 2: Carbamoyl phosphate <=> N-Carbamoyl-L-aspartate. Carbamoyl phosphate + L-Aspartate <=> Orthophosphate + N-Carbamoyl-L-aspartate (R01397, EC 2.1.3.2). Catalysed by aspartate carbamoyltransferase catalytic subunit: HER32_00495.
Step 3: N-Carbamoyl-L-aspartate <=> (S)-Dihydroorotate. (S)-Dihydroorotate + H2O <=> N-Carbamoyl-L-aspartate (R01993, EC 3.5.2.3). Catalysed by dihydroorotase: HER32_00490.
Step 4: (S)-Dihydroorotate <=> Orotate. (S)-Dihydroorotate + Quinone <=> Orotate + Hydroquinone (R01868, EC 1.3.5.2). Catalysed by dihydroorotate dehydrogenase: HER32_13240. Alternatively: (S)-Dihydroorotate + NAD+ <=> Orotate + H+ + NADH (R01869, EC 1.3.1.14). Catalysed by dihydroorotate dehydrogenase (NAD+) catalytic subunit: HER32_11725.
Step 5: Orotate + 5-Phospho-alpha-D-ribose 1-diphosphate <=> Orotidine 5'-phosphate. Orotidine 5'-phosphate + Diphosphate <=> Orotate + 5-Phospho-alpha-D-ribose 1-diphosphate (R01870, EC 2.4.2.10). Catalysed by orotate phosphoribosyltransferase: HER32_11735.
Step 6: Orotidine 5'-phosphate <=> UMP. Orotidine 5'-phosphate <=> UMP + CO2 (R00965, EC 4.1.1.23). Catalysed by orotidine-5'-phosphate decarboxylase: pyrF (HER32_11730).

## Leucine degradation, leucine => acetoacetate + acetyl-CoA (module M00036, partly present)
Step 1: L-Leucine <=> 4-Methyl-2-oxopentanoate. L-Leucine + 2-Oxoglutarate <=> 4-Methyl-2-oxopentanoate + L-Glutamate (R01090, EC 2.6.1.42). Catalysed by branched-chain amino acid aminotransferase: HER32_01055, HER32_04645, HER32_05825.
Step 2: 4-Methyl-2-oxopentanoate + Enzyme N6-(lipoyl)lysine => [Dihydrolipoyllysine-residue (2-methylpropanoyl)transferase] S-(3-methylbutanoyl)dihydrolipoyllysine. 4-Methyl-2-oxopentanoate + Thiamin diphosphate <=> 3-Methyl-1-hydroxybutyl-ThPP + CO2 (R07601, EC 1.2.4.4). Catalysed by 2-oxoisovalerate dehydrogenase E1 component: HER32_00900, HER32_09430. Then: 3-Methyl-1-hydroxybutyl-ThPP + Enzyme N6-(lipoyl)lysine <=> [Dihydrolipoyllysine-residue (2-methylpropanoyl)transferase] S-(3-methylbutanoyl)dihydrolipoyllysine + Thiamin diphosphate (R07602, EC 1.2.4.4). Catalysed by 2-oxoisovalerate dehydrogenase E1 component: HER32_00900, HER32_09430.
Step 3: [Dihydrolipoyllysine-residue (2-methylpropanoyl)transferase] S-(3-methylbutanoyl)dihydrolipoyllysine <=> 3-Methylbutanoyl-CoA + Enzyme N6-(dihydrolipoyl)lysine. Reaction R04097. No gene is listed for this step.
Step 4: Enzyme N6-(dihydrolipoyl)lysine <=> Enzyme N6-(lipoyl)lysine. Reaction R07618 (lpdA), as in step 6 of module M00009.
Step 5: From the product of step 3: 3-Methylbutanoyl-CoA <=> 3-Methylcrotonyl-CoA. Reaction R04095. No gene is listed for this step.
Step 6: 3-Methylcrotonyl-CoA <=> 3-Methylglutaconyl-CoA. ATP + 3-Methylcrotonyl-CoA + HCO3- <=> ADP + Orthophosphate + 3-Methylglutaconyl-CoA (R04138, EC 6.4.1.4). Catalysed by 3-methylcrotonyl-CoA carboxylase beta subunit: HER32_06150.
Step 7: 3-Methylglutaconyl-CoA <=> (S)-3-Hydroxy-3-methylglutaryl-CoA. (S)-3-Hydroxy-3-methylglutaryl-CoA <=> 3-Methylglutaconyl-CoA + H2O (R02085, EC 4.2.1.18). Catalysed by methylglutaconyl-CoA hydratase: HER32_16930.
Step 8: (S)-3-Hydroxy-3-methylglutaryl-CoA <=> Acetoacetate. (S)-3-Hydroxy-3-methylglutaryl-CoA <=> Acetyl-CoA + Acetoacetate (R01360, EC 4.1.3.4). Catalysed by hydroxymethylglutaryl-CoA lyase: HER32_19860.

## Methionine biosynthesis, aspartate => homoserine => methionine (module M00017, partly present)
Step 1: L-Aspartate <=> 4-Phospho-L-aspartate. Reaction R00480 (HER32_04140, HER32_19270, thrA), as in step 1 of module M00527.
Step 2: 4-Phospho-L-aspartate <=> L-Aspartate 4-semialdehyde. Reaction R02291 (HER32_08280), as in step 2 of module M00527.
Step 3: L-Aspartate 4-semialdehyde <=> L-Homoserine. Reaction R01773 (HER32_02995, thrA), as in step 3 of module M00018. Alternatively: Reaction R01775 (HER32_02995, thrA), as in step 3 of module M00018.
Step 4: L-Homoserine <=> O-Succinyl-L-homoserine. Succinyl-CoA + L-Homoserine <=> CoA + O-Succinyl-L-homoserine (R01777, EC 2.3.1.46). Catalysed by homoserine O-acetyltransferase/O-succinyltransferase: metX (HER32_08340).
Step 5: O-Succinyl-L-homoserine <=> L-Cystathionine. Reaction R03260. No gene is listed for this step.
Step 6: From the product of step 3: L-Homoserine <=> O-Phospho-L-homoserine. Reaction R01771 (HER32_10920), as in step 4 of module M00018.
Step 7: O-Phospho-L-homoserine <=> L-Cystathionine. Reaction R13363. No gene is listed for this step.
Step 8: L-Cystathionine <=> L-Homocysteine. Reaction R01286. No gene is listed for this step.
Step 9: L-Homocysteine <=> L-Methionine. 5-Methyltetrahydrofolate + L-Homocysteine <=> Tetrahydrofolate + L-Methionine (R00946, EC 2.1.1.13). Catalysed by 5-methyltetrahydrofolate--homocysteine methyltransferase: metH (HER32_09050).
